Reactions with no subsystem in Campylobacter jejuni subsp jejuni 6399
Subsystem of AGORA2 Campylobacter jejuni subsp jejuni 6399, a genome-scale metabolic model of Campylobacter jejuni subsp jejuni 6399, version 2.01. It holds 23 reactions and 8 genes.

1. ATP synthase (four protons for one ATP), periplasmatic (ATPS4pp)
   ADP [cytosol] + 4 H+ [periplasm] + phosphate [cytosol] → ATP [cytosol] + H2O [cytosol] + 3 H+ [cytosol]

2. cytochrome oxidase bd (ubiquinol-8: 2 protons), periplasmatic (CYTBDpp)
   2 H+ [cytosol] + 0.5 O2 [cytosol] + Ubiquinol-8 [cytosol] → H2O [cytosol] + 2 H+ [periplasm] + Ubiquinone-8 [cytosol]

3. flavin reductase (NAD) (FLVRx), EC 1.5.1.36, 1.5.1.41
   H+ + NADH + Riboflavin → NAD+ + Reduced riboflavin  (cytosol)
   Genes: CJMHH3_RS01675
   MetaNetX MNXR82867

4. hydrogenase (ubiquinone-8: 2 protons), periplasmatic (HYD1pp)
   Hydrogen [cytosol] + 2 H+ [cytosol] + Ubiquinone-8 [cytosol] → 2 H+ [periplasm] + Ubiquinol-8 [cytosol]

5. NADH dehydrogenase (ubiquinone-8 ) (NADH5), EC 1.6.5.3
   H+ + NADH + Ubiquinone-8 → NAD+ + Ubiquinol-8  (cytosol)
   Genes: WP_002851266.1
   MetaNetX MNXR83430

6. NADH dehydrogenase (ubiquinone-8 & 3.5 protons), periplasmatic (NADH6pp)
   4.5 H+ [cytosol] + NADH [cytosol] + Ubiquinone-8 [cytosol] → 3.5 H+ [periplasm] + NAD+ [cytosol] + Ubiquinol-8 [cytosol]

7. Respiratory nitrate reductase, periplasmic (Ubiquinol), periplasmatic (NO3rPuqpp)
   Nitrate [periplasm] + Ubiquinol-8 [cytosol] → H2O [periplasm] + Nitrite [periplasm] + Ubiquinone-8 [cytosol]

8. Ammonia-forming cytochrome c nitrite reductase, periplasmic (Menaquinol), periplasmatic (NO2rPmqpp)
   2 H+ [periplasm] + 3 Menaquinol 8 [cytosol] + Nitrite [periplasm] → 2 H2O [periplasm] + 3 Menaquinone 8 [cytosol] + Ammonium [periplasm]

9. Hydrogenase (menaquinone8: 2 protons), periplasmatic (HYD2pp)
   Hydrogen [cytosol] + 2 H+ [cytosol] + Menaquinone 8 [cytosol] → 2 H+ [periplasm] + Menaquinol 8 [cytosol]

10. Cytochrome oxidase, proton pump (Menaquinol), periplasmatic (CYOmqpp)
   4 H+ [cytosol] + Menaquinol 8 [cytosol] + 0.5 O2 [cytosol] → H2O [cytosol] + 4 H+ [periplasm] + Menaquinone 8 [cytosol]

11. NADH dehydrogenase (menaquinone-8 & 0 protons) (NADH10), EC 1.6.5.3
   H+ + Menaquinone 8 + NADH → Menaquinol 8 + NAD+  (cytosol)
   Genes: WP_002851266.1
   MetaNetX MNXR83428

12. cytochrome oxidase bd (menaquinol-8: 2 protons), periplasmatic (CYTBD2pp)
   2 H+ [cytosol] + Menaquinol 8 [cytosol] + 0.5 O2 [cytosol] → H2O [cytosol] + 2 H+ [periplasm] + Menaquinone 8 [cytosol]

13. bio1
   0.0030965 10-Formyltetrahydrofolate + 0.0030965 2-Demethylmenaquinone 8 + 0.0030965 5-Methyltetrahydrofolate + 0.0030965 acyl carrier protein + 0.025011 Peptidoglycan polymer (n subunits) + 0.0030965 Adenosylcobalamin + 0.42793 L-alanine + 0.0030965 S-Adenosyl-L-methionine + 0.2467 L-arginine + 0.20083 L-asparagine + 0.20083 L-aspartate + 40.1102 ATP + 0.0030965 calcium(2+) + 0.0030965 Chloride + 0.010648 cardiolipin (tetraoctadecanoyl, n-C18:0) + 0.010648 cardiolipin (14-methyl-hexadecanoyl, anteiso-C17) + 0.010648 cardiolipin (15-methyl-hexadecanoyl, iso-C17) + 0.0030965 CoA + 0.0030965 Co2+ + 0.025011 core oligosaccharide lipid A + 0.084104 CTP + 0.0030965 Cu2+ + 0.076147 L-cysteine + 0.022273 dATP + 0.0097746 dCTP + 0.0097746 dGTP + DNA replication + 0.02504 dTDP-L-rhamnose + 0.022273 dTTP + 0.0030965 FAD + 0.0030965 Fe2+ + 0.0030965 Fe3+ + 0.21909 L-glutamine + 0.21909 L-glutamate + 0.50987 Glycine + 0.0030965 Reduced glutathione + 0.13541 GTP + 35.5403 H2O + 0.079264 L-histidine + 0.2418 L-isoleucine + 0.0030965 potassium + 0.02504 KDO(2)-lipid IV(A) with laurate + 0.37539 L-leucine + 0.28544 L-lysine + 0.1278 L-methionine + 0.0030965 magnesium + 0.0030965 Mn2+ + 0.0030965 Menaquinone 8 + 0.0030965 NAD+ + 0.0030965 NADP+ + 0.010648 phosphatidylethanolamine (dioctadecanoyl, n-C18:0) + 0.010648 Phosphatidylethanolamine (14-methyl-hexadecanoyl, anteiso-C17) + 0.010648 Phosphatidylethanolamine (15-methyl-hexadecanoyl, iso-C17) + 0.010648 Phosphatidylglycerol (dioctadecanoyl, n-C18:0) + 0.010648 Phosphatidylglycerol (14-methyl-hexadecanoyl, anteiso-C17) + 0.010648 Phosphatidylglycerol (15-methyl-hexadecanoyl, iso-C17) + 0.15452 L-phenylalanine + 0.0030965 Protoheme + 0.18435 L-proline + Protein biosynthesis + 0.0030965 Putrescine + 0.0030965 Pyridoxal 5-phosphate + 0.0030965 Ubiquinone-8 + 0.0030965 Riboflavin + RNA transcription + 0.17946 L-serine + 0.0030965 Siroheme + 0.0030965 sulfate + 0.0030965 Spermidine + 0.0030965 5,6,7,8-Tetrahydrofolate + 0.0030965 Thiamine diphosphate + 0.21107 L-threonine + 0.047202 L-tryptophan + 0.12068 L-tyrosine + 0.025011 Undecaprenyl diphosphate + 0.090832 UTP + 0.35223 L-valine + 0.0030965 Zinc → 0.025011 Peptidoglycan polymer (n-1 subunits) + 40 ADP + 0.0030965 apoprotein + Produced biomass + 0.0030965 Cobinamide + 0.0030965 5,6-Dimethylbenzimidazole + 40 H+ + 39.9969 phosphate + 0.48461 Diphosphate  (cytosol)

14. Dimethyl sulfoxide reductase (Menaquinol), periplasmatic (DMSORmqpp)
   Dimethyl sulfoxide [periplasm] + Menaquinol 8 [cytosol] → Dimethyl sulfide [periplasm] + H2O [periplasm] + Menaquinone 8 [cytosol]

15. Respiratory nitrate reductase, periplasmic (Menaquinol), periplasmatic (NO3rPmqpp)
   Menaquinol 8 [cytosol] + Nitrate [periplasm] → H2O [periplasm] + Menaquinone 8 [cytosol] + Nitrite [periplasm]

16. Ammonia-forming cytochrome c nitrite reductase, periplasmic (Ubiquinol), periplasmatic (NO2rPuqpp)
   2 H+ [periplasm] + Nitrite [periplasm] + 3 Ubiquinol-8 [cytosol] → 2 H2O [periplasm] + Ammonium [periplasm] + 3 Ubiquinone-8 [cytosol]

17. Trimethylamine N-oxide reductase menaquinol 8 (extracellular) irreversible, periplasmatic (TMAOR1epp)
   H+ [periplasm] + Menaquinol 8 [cytosol] + Trimethylamine N-oxide [periplasm] → H2O [periplasm] + Menaquinone 8 [cytosol] + trimethylamine [periplasm]

18. Trimethylamine N-oxide reductase demethylmenaquinol 8 (extracellular), periplasmatic (TMAOR2epp)
   2-Demethylmenaquinol 8 [cytosol] + H+ [periplasm] + Trimethylamine N-oxide [periplasm] ⇌ 2-Demethylmenaquinone 8 [cytosol] + H2O [periplasm] + trimethylamine [periplasm]

19. Hydrogenase (Demethylmenaquinone-8: 2 protons) (HYD3), EC 1.12.99.6
   2-Demethylmenaquinone 8 + Hydrogen → 2-Demethylmenaquinol 8  (cytosol)
   Genes: CJMHH3_RS07840 and unknown gene
   MetaNetX MNXR69268

20. Dimethyl sulfoxide reductase (2-demethylmenaquinone), periplasmatic (DMSORdmqpp)
   2-Demethylmenaquinol 8 [cytosol] + Dimethyl sulfoxide [periplasm] → 2-Demethylmenaquinone 8 [cytosol] + Dimethyl sulfide [periplasm] + H2O [periplasm]

21. NADH dehydrogenase (demethylmenaquinone-8 & 0 protons) (NADH9), EC 1.6.5.3
   2-Demethylmenaquinone 8 + H+ + NADH → 2-Demethylmenaquinol 8 + NAD+  (cytosol)
   Genes: WP_002851266.1
   MetaNetX MNXR26765

22. cytochrome-c oxidase (2 protons) (CYO1b), EC 1.9.3.1
   2 Ferrocytochrome C + 2 H+ + 0.5 O2 → 2 Ferricytochrome c + H2O  (cytosol)
   Genes: CJMHH3_RS00925 or CJMHH3_RS00930 or CJMHH3_RS00935 or CJMHH3_RS00940
   MetaNetX MNXR68605

23. Cytochrome c nitrite reductase (NTRIR5), EC 1.7.2.2
   6 Ferricytochrome c + 2 H2O + Ammonium ⇌ 6 Ferrocytochrome C + 8 H+ + Nitrite  (cytosol)
   Genes: CJMHH3_RS07640
   MetaNetX MNXR93873